One subsystem of AGORA2 Bacteroides sp 4 1 36, a genome-scale metabolic model of Bacteroides sp 4 1 36, version 2.01: 5 reactions and 4 genes.

1. N-acetylglutamate synthase, EC 2.3.1.1
   Acetyl-CoA + L-glutamate => N-acetyl-L-glutamate(2-) + CoA + H+  (cytosol)
   Genes: 457393.3.868_3.peg

2. Acetylornithine deacetylase, reversible, EC 3.5.1.14, 3.5.1.16
   N(2)-acetyl-L-ornithine + H2O <=> Acetate + Ornithine  (cytosol)
   Genes: 457393.3.865_8.peg

3. ornithine carbamoyltransferase, EC 2.1.3.3
   Carbamoyl phosphate + Ornithine <=> L-citrulline + H+ + phosphate  (cytosol)
   Genes: 457393.3.845_22.peg

4. N-acetyl-g-glutamyl-phosphate reductase, EC 1.2.1.38
   2-acetamido-5-oxopentanoate + NADP+ + phosphate <=> N-acetyl-L-gamma-glutamyl phosphate(3-) + H+ + NADPH  (cytosol)
   Genes: 457393.3.59_5.peg

5. L-Glutamate 5-Semialdehyde Dehydratase (Spontaneous)
   L-Glutamate 5-semialdehyde => 1-Pyrroline-5-carboxylate + H2O + H+  (cytosol)

Subsystem: Urea cycle